# Carotenoid biosynthesis - Mycobacterium intracellulare subsp. yongonense
KEGG pathway myo00906
Organism: Mycobacterium intracellulare subsp. yongonense (Prokaryotes > Bacteria > Actinomycetota > Mycobacterium)
Genes are placed on KEGG's reference pathway by orthology. The organism may not use every step.
Class: Metabolism > Metabolism of terpenoids and polyketides

Lycopene biosynthesis, geranylgeranyl-PP => lycopene (module M00097, complete in this genome):
1. Geranylgeranyl diphosphate => Prephytoene diphosphate. 2 Geranylgeranyl diphosphate <=> Diphosphate + Prephytoene diphosphate (R02065, EC 2.5.1.32). Catalysed by 15-cis-phytoene synthase: OEM_37740.
2. Prephytoene diphosphate => 15-cis-Phytoene. Prephytoene diphosphate <=> Diphosphate + 15-cis-Phytoene (R04218, EC 2.5.1.32). Catalysed by 15-cis-phytoene synthase: OEM_37740.
3. 15-cis-Phytoene => 15,9'-dicis-Phytofluene. Reaction R09653. No gene is listed for this step.
4. 15,9'-dicis-Phytofluene => 9,15,9'-tricis-zeta-Carotene. Reaction R09654. No gene is listed for this step.
5. 9,15,9'-tricis-zeta-Carotene => 9,9'-dicis-zeta-Carotene. Reaction R09655. No gene is listed for this step.
6. 9,9'-dicis-zeta-Carotene => 7,9,9'-tricis-Neurosporene. Reaction R09656. No gene is listed for this step.
7. 7,9,9'-tricis-Neurosporene => 7,9,7',9'-tetracis-Lycopene. Reaction R09658. No gene is listed for this step.
8. 7,9,7',9'-tetracis-Lycopene => Lycopene. Reaction R07512. No gene is listed for this step.
9. From the product of step 2: 15-cis-Phytoene => all-trans-Phytofluene. 15-cis-Phytoene + Acceptor <=> all-trans-Phytofluene + Reduced acceptor (R09692, EC 1.3.99.28, 1.3.99.29, 1.3.99.31). Catalysed by phytoene desaturase: OEM_37730.
10. all-trans-Phytofluene => all-trans-zeta-Carotene. all-trans-Phytofluene + Acceptor <=> all-trans-zeta-Carotene + Reduced acceptor (R04787, EC 1.3.99.28, 1.3.99.29, 1.3.99.31). Catalysed by phytoene desaturase: OEM_37730.
11. all-trans-zeta-Carotene => all-trans-Neurosporene. all-trans-zeta-Carotene + Reduced acceptor + Oxygen <=> all-trans-Neurosporene + 2 H2O + Acceptor (R04798, EC 1.3.99.26, 1.3.99.28, 1.3.99.31). Catalysed by phytoene desaturase: OEM_37730.
12. all-trans-Neurosporene => Lycopene. all-trans-Neurosporene + Reduced acceptor + Oxygen <=> Lycopene + Acceptor + 2 H2O (R04800, EC 1.3.99.26, 1.3.99.31). Catalysed by phytoene desaturase: OEM_37730.

Further reactions:
- Prephytoene diphosphate => 15-cis-Phytoene. Prephytoene diphosphate <=> all-trans-Phytoene + Diphosphate (R07270, EC 2.5.1.32). Catalysed by 15-cis-phytoene synthase: OEM_37740.
- gamma-Carotene => Chlorobactene. gamma-Carotene + 2 Acceptor <=> Chlorobactene + 2 Reduced acceptor (R07541, EC 1.3.99.39). Catalysed by carotenoid phi-ring synthase / carotenoid chi-ring synthase: OEM_37780.
- beta-Carotene => beta-Isorenieratene. beta-Carotene + 2 Acceptor <=> beta-Isorenieratene + 2 Reduced acceptor (R07857, EC 1.3.99.39). Catalysed by carotenoid phi-ring synthase / carotenoid chi-ring synthase: OEM_37780.
- beta-Isorenieratene => Isorenieratene. beta-Isorenieratene + 2 Acceptor <=> Isorenieratene + 2 Reduced acceptor (R07858, EC 1.3.99.39). Catalysed by carotenoid phi-ring synthase / carotenoid chi-ring synthase: OEM_37780.

Modules complete in this genome:
- Lycopene biosynthesis, geranylgeranyl-PP => lycopene (M00097)
